LNT-DEGRADATION in Bacteroides caecimuris
Subsystem of I48 (AGStecher/OMM12-Resource), a genome-scale metabolic model of Bacteroides caecimuris. It holds 9 reactions and 3 genes.

1. Lactose galactohydrolase (rxn00816_c0), EC 3.2.1.108
   H2O + LACT -> D-Glucose + Galactose  (cytosol)
   Genes: QQR15683_1 or QQR18548_1

2. ATP phosphohydrolase (disaccharide-importing) (rxn05608_c0), EC 7.5.2.1, 3.6.3.19
   H2O [cytosol] + ATP [cytosol] + Amylotriose [extracellular space] -> H+ [cytosol] + ADP [cytosol] + Phosphate [cytosol] + Amylotriose [cytosol]
   Genes: QQR17173_1

3. ATP phosphohydrolase (disaccharide-importing) (rxn10839_c0), EC 3.6.3.18
   H2O [cytosol] + ATP [cytosol] + TRHL [extracellular space] -> H+ [cytosol] + ADP [cytosol] + Phosphate [cytosol] + TRHL [cytosol]
   Genes: QQR17173_1

4. Lactose galactohydrolase (rxn15136_c0), EC 3.2.1.108
   H2O + beta-Lactose -> beta-D-Glucose + beta D-Galactose  (cytosol)
   Genes: QQR15683_1 or QQR18548_1

5. Lactose galactohydrolase (rxn15230_c0), EC 3.2.1.108
   H2O + LACT -> Galactose + ALPHA-D-GLUCOSE  (cytosol)
   Genes: QQR15683_1 or QQR18548_1

6. Lactose galactohydrolase (rxn15582_c0), EC 3.2.1.108
   H2O + LACT -> beta D-Galactose + ALPHA-D-GLUCOSE  (cytosol)
   Genes: QQR15683_1 or QQR18548_1

7. Lactase (rxn15588_c0), EC 3.2.1.108
   H2O + LACT -> beta-D-Glucose + beta D-Galactose  (cytosol)
   Genes: QQR15683_1 or QQR18548_1

8. ATP phosphohydrolase (disaccharide-importing) (rxn18552_c0), EC 3.6.3.18
   H2O [cytosol] + ATP [cytosol] + Stachyose [extracellular space] -> H+ [cytosol] + ADP [cytosol] + Phosphate [cytosol] + Stachyose [cytosol]
   Genes: QQR17173_1

9. Lactose galactohydrolase (rxn35560_c0), EC 3.2.1.108
   H2O + beta-Lactose -> D-Glucose + Galactose  (cytosol)
   Genes: QQR15683_1 or QQR18548_1

Genes: QQR15683_1, QQR18548_1, QQR17173_1